A KEGG organism pathway
Organism: Hymenobacter sp. DG25A (Prokaryotes > Bacteria > Bacteroidota > Hymenobacter)
The steps and any description are KEGG's general ones. This genome's genes are matched to them by orthology.

Reactions:
- Succinate + Quinone => Fumarate + Hydroquinone. Quinone + Succinate <=> Hydroquinone + Fumarate (R02164, EC 1.3.5.1). Catalysed by succinate dehydrogenase flavoprotein subunit: sdhA (AM218_09250); succinate dehydrogenase iron-sulfur subunit: AM218_09255; succinate dehydrogenase cytochrome b subunit: AM218_09245.
- Ubiquinone + NADH + H+ => Ubiquinol + NAD+. Ubiquinone + NADH + H+ + 4 H+ <=> Ubiquinol + NAD+ + 4 H+ (R11945, EC 7.1.1.2). Catalysed by NADH-quinone oxidoreductase subunit A: AM218_11610; NADH-quinone oxidoreductase subunit B: AM218_11615; NADH-quinone oxidoreductase subunit C: AM218_11620; NADH-quinone oxidoreductase subunit D: AM218_11625; NADH-quinone oxidoreductase subunit E: AM218_11630; NADH-quinone oxidoreductase subunit F: AM218_11635; NADH-quinone oxidoreductase subunit G: AM218_11640; NADH-quinone oxidoreductase subunit H: AM218_11645; NADH-quinone oxidoreductase subunit I: AM218_11650; NADH-quinone oxidoreductase subunit J: AM218_11655; NADH-quinone oxidoreductase subunit K: AM218_11680; NADH-quinone oxidoreductase subunit L: AM218_11685; NADH-quinone oxidoreductase subunit M: AM218_11690; NADH-quinone oxidoreductase subunit N: AM218_11695.

Other genes on the map:
- AM218_11570: NADH dehydrogenase [K03885; EC 1.6.5.9]
- AM218_02615: protoheme IX farnesyltransferase [K02257; EC 2.5.1.141]
- AM218_02630: hypothetical protein [K02277; EC 7.1.1.9]
- AM218_02620: cytochrome oxidase subunit III [K02276; EC 7.1.1.9]
- AM218_02625: cytochrome oxidase subunit III [K02276; EC 7.1.1.9]
- AM218_06810: cytochrome c oxidase subunit III [K02276; EC 7.1.1.9]
- AM218_02605: cytochrome C oxidase [K02274; EC 7.1.1.9]
- AM218_02600: cytochrome C oxidase subunit II [K02275; EC 7.1.1.9]
- AM218_02610: cytochrome oxidase assembly protein [K02259; EC 1.17.99.9]
- AM218_15760: cytochrome C oxidase Cbb3 [K15862; EC 7.1.1.9]
- AM218_15775: hypothetical protein [K00406]
- AM218_12785: ATP F0F1 synthase subunit alpha [K02111; EC 7.1.2.2, 7.2.2.1]
- AM218_10760: ATP synthase subunit beta [K02112; EC 7.1.2.2, 7.2.2.1]
- AM218_12780: ATP F0F1 synthase subunit gamma [K02115]
- AM218_12790: ATP synthase F1 subunit delta [K02113]
- AM218_10755: ATP synthase subunit epsilon [K02114]
- AM218_12805: ATP synthase F0 subunit A [K02108]
- AM218_12795: ATP F0F1 synthase subunit B [K02109]
- AM218_12800: hypothetical protein [K02110]
- AM218_12765: inorganic pyrophosphatase [K01507; EC 3.6.1.1]
- AM218_13300: hypothetical protein [K01507; EC 3.6.1.1]
- AM218_16150: hypothetical protein [K00937; EC 2.7.4.1]

Name of this pathway: Oxidative phosphorylation - Hymenobacter sp. DG25A
KEGG pathway hye00190
Class: Metabolism > Energy metabolism

Modules complete in this genome:
- NADH:quinone oxidoreductase, prokaryotes (M00144)
- Cytochrome c oxidase, prokaryotes (M00155)
- F-type ATPase, prokaryotes and chloroplasts (M00157)
